Fatty acid metabolism - Pedobacter steynii
KEGG pathway psty01212
Organism: Pedobacter steynii (Prokaryotes > Bacteria > Bacteroidota > Pedobacter)
The steps and any description are KEGG's general ones. This genome's genes are matched to them by orthology.
Class: Pathway map

Fatty acid biosynthesis, elongation (module M00083, complete in this genome):
Step 1: Acetyl-[acyl-carrier protein] + Malonyl-[acyl-carrier protein] => Acetoacetyl-[acp]. Acetyl-[acyl-carrier protein] + Malonyl-[acyl-carrier protein] <=> Acetoacetyl-[acp] + CO2 + Acyl-carrier protein (R04355, EC 2.3.1.179). Catalysed by 3-oxoacyl-[acyl-carrier-protein] synthase II: BFS30_05840, BFS30_20155.
Step 2: Acetoacetyl-[acp] => (3R)-3-Hydroxybutanoyl-[acyl-carrier protein]. (3R)-3-Hydroxybutanoyl-[acyl-carrier protein] + NADP+ <=> Acetoacetyl-[acp] + NADPH + H+ (R04533, EC 1.1.1.100). Catalysed by 3-oxoacyl-[acyl-carrier protein] reductase: BFS30_00325, BFS30_00620, BFS30_08125, BFS30_09020, BFS30_13075, BFS30_15655, BFS30_23245, BFS30_26700.
Step 3: (3R)-3-Hydroxybutanoyl-[acyl-carrier protein] => But-2-enoyl-[acyl-carrier protein]. (3R)-3-Hydroxybutanoyl-[acyl-carrier protein] <=> But-2-enoyl-[acyl-carrier protein] + H2O (R04428, EC 4.2.1.59). Catalysed by 3-hydroxyacyl-[acyl-carrier-protein] dehydratase: BFS30_00560; UDP-3-O-[3-hydroxymyristoyl] N-acetylglucosamine deacetylase / 3-hydroxyacyl-[acyl-carrier-protein] dehydratase: BFS30_05340.
Step 4: But-2-enoyl-[acyl-carrier protein] => Butyryl-[acp]. Butyryl-[acp] + NAD+ <=> But-2-enoyl-[acyl-carrier protein] + NADH + H+ (R04429, EC 1.3.1.9). Catalysed by enoyl-[acyl-carrier protein] reductase I: BFS30_14535; enoyl-[acyl-carrier protein] reductase / trans-2-enoyl-CoA reductase (NAD+): BFS30_01125; enoyl-[acyl-carrier protein] reductase II: BFS30_07050. Alternatively: Butyryl-[acp] + NADP+ <=> But-2-enoyl-[acyl-carrier protein] + NADPH + H+ (R04430, EC 1.3.1.10). Catalysed by enoyl-[acyl-carrier protein] reductase I: BFS30_14535.
Step 5: Butyryl-[acp] + Malonyl-[acyl-carrier protein] => 3-Oxohexanoyl-[acp]. Butyryl-[acp] + Malonyl-[acyl-carrier protein] <=> 3-Oxohexanoyl-[acp] + CO2 + Acyl-carrier protein (R04952, EC 2.3.1.179). Catalysed by 3-oxoacyl-[acyl-carrier-protein] synthase II: BFS30_05840, BFS30_20155.
Step 6: 3-Oxohexanoyl-[acp] => (3R)-3-Hydroxyhexanoyl-[acyl-carrier protein]. (3R)-3-Hydroxyhexanoyl-[acyl-carrier protein] + NADP+ <=> 3-Oxohexanoyl-[acp] + NADPH + H+ (R04953, EC 1.1.1.100). Catalysed by 3-oxoacyl-[acyl-carrier protein] reductase: BFS30_00325, BFS30_00620, BFS30_08125, BFS30_09020, BFS30_13075, BFS30_15655, BFS30_23245, BFS30_26700.
Step 7: (3R)-3-Hydroxyhexanoyl-[acyl-carrier protein] => trans-Hex-2-enoyl-[acp]. (3R)-3-Hydroxyhexanoyl-[acyl-carrier protein] <=> trans-Hex-2-enoyl-[acp] + H2O (R04954, EC 4.2.1.59). Catalysed by 3-hydroxyacyl-[acyl-carrier-protein] dehydratase: BFS30_00560; UDP-3-O-[3-hydroxymyristoyl] N-acetylglucosamine deacetylase / 3-hydroxyacyl-[acyl-carrier-protein] dehydratase: BFS30_05340.
Step 8: trans-Hex-2-enoyl-[acp] => Hexanoyl-[acp]. Hexanoyl-[acp] + NAD+ <=> trans-Hex-2-enoyl-[acp] + NADH + H+ (R04955, EC 1.3.1.9). Catalysed by enoyl-[acyl-carrier protein] reductase I: BFS30_14535; enoyl-[acyl-carrier protein] reductase / trans-2-enoyl-CoA reductase (NAD+): BFS30_01125; enoyl-[acyl-carrier protein] reductase II: BFS30_07050. Alternatively: Hexanoyl-[acp] + NADP+ <=> trans-Hex-2-enoyl-[acp] + NADPH + H+ (R04956, EC 1.3.1.10). Catalysed by enoyl-[acyl-carrier protein] reductase I: BFS30_14535.
Step 9: Hexanoyl-[acp] + Malonyl-[acyl-carrier protein] => 3-Oxooctanoyl-[acp]. Hexanoyl-[acp] + Malonyl-[acyl-carrier protein] <=> 3-Oxooctanoyl-[acp] + CO2 + Acyl-carrier protein (R04957, EC 2.3.1.179). Catalysed by 3-oxoacyl-[acyl-carrier-protein] synthase II: BFS30_05840, BFS30_20155.
Step 10: 3-Oxooctanoyl-[acp] => (3R)-3-Hydroxyoctanoyl-[acyl-carrier protein]. (3R)-3-Hydroxyoctanoyl-[acyl-carrier protein] + NADP+ <=> 3-Oxooctanoyl-[acp] + NADPH + H+ (R04536, EC 1.1.1.100). Catalysed by 3-oxoacyl-[acyl-carrier protein] reductase: BFS30_00325, BFS30_00620, BFS30_08125, BFS30_09020, BFS30_13075, BFS30_15655, BFS30_23245, BFS30_26700.
Step 11: (3R)-3-Hydroxyoctanoyl-[acyl-carrier protein] => trans-Oct-2-enoyl-[acp]. (3R)-3-Hydroxyoctanoyl-[acyl-carrier protein] <=> trans-Oct-2-enoyl-[acp] + H2O (R04537, EC 4.2.1.59). Catalysed by 3-hydroxyacyl-[acyl-carrier-protein] dehydratase: BFS30_00560; UDP-3-O-[3-hydroxymyristoyl] N-acetylglucosamine deacetylase / 3-hydroxyacyl-[acyl-carrier-protein] dehydratase: BFS30_05340.
Step 12: trans-Oct-2-enoyl-[acp] => Octanoyl-[acp]. Octanoyl-[acp] + NAD+ <=> trans-Oct-2-enoyl-[acp] + NADH + H+ (R04958, EC 1.3.1.9). Catalysed by enoyl-[acyl-carrier protein] reductase I: BFS30_14535; enoyl-[acyl-carrier protein] reductase / trans-2-enoyl-CoA reductase (NAD+): BFS30_01125; enoyl-[acyl-carrier protein] reductase II: BFS30_07050. Alternatively: Octanoyl-[acp] + NADP+ <=> trans-Oct-2-enoyl-[acp] + NADPH + H+ (R04959, EC 1.3.1.10). Catalysed by enoyl-[acyl-carrier protein] reductase I: BFS30_14535.
Step 13: Octanoyl-[acp] + Malonyl-[acyl-carrier protein] => 3-Oxodecanoyl-[acp]. Octanoyl-[acp] + Malonyl-[acyl-carrier protein] <=> 3-Oxodecanoyl-[acp] + CO2 + Acyl-carrier protein (R04960, EC 2.3.1.179). Catalysed by 3-oxoacyl-[acyl-carrier-protein] synthase II: BFS30_05840, BFS30_20155.
Step 14: 3-Oxodecanoyl-[acp] => (3R)-3-Hydroxydecanoyl-[acyl-carrier protein]. (3R)-3-Hydroxydecanoyl-[acyl-carrier protein] + NADP+ <=> 3-Oxodecanoyl-[acp] + NADPH (R04534, EC 1.1.1.100). Catalysed by 3-oxoacyl-[acyl-carrier protein] reductase: BFS30_00325, BFS30_00620, BFS30_08125, BFS30_09020, BFS30_13075, BFS30_15655, BFS30_23245, BFS30_26700.
Step 15: (3R)-3-Hydroxydecanoyl-[acyl-carrier protein] => trans-Dec-2-enoyl-[acp]. (3R)-3-Hydroxydecanoyl-[acyl-carrier protein] <=> trans-Dec-2-enoyl-[acp] + H2O (R04535, EC 4.2.1.59). Catalysed by 3-hydroxyacyl-[acyl-carrier-protein] dehydratase: BFS30_00560; UDP-3-O-[3-hydroxymyristoyl] N-acetylglucosamine deacetylase / 3-hydroxyacyl-[acyl-carrier-protein] dehydratase: BFS30_05340.
Step 16: trans-Dec-2-enoyl-[acp] => Decanoyl-[acp]. Decanoyl-[acp] + NAD+ <=> trans-Dec-2-enoyl-[acp] + NADH + H+ (R04961, EC 1.3.1.9). Catalysed by enoyl-[acyl-carrier protein] reductase I: BFS30_14535; enoyl-[acyl-carrier protein] reductase / trans-2-enoyl-CoA reductase (NAD+): BFS30_01125; enoyl-[acyl-carrier protein] reductase II: BFS30_07050. Alternatively: Decanoyl-[acp] + NADP+ <=> trans-Dec-2-enoyl-[acp] + NADPH + H+ (R04962, EC 1.3.1.10). Catalysed by enoyl-[acyl-carrier protein] reductase I: BFS30_14535.
Step 17: Decanoyl-[acp] + Malonyl-[acyl-carrier protein] => 3-Oxododecanoyl-[acp]. Decanoyl-[acp] + Malonyl-[acyl-carrier protein] <=> 3-Oxododecanoyl-[acp] + CO2 + Acyl-carrier protein (R04963, EC 2.3.1.179). Catalysed by 3-oxoacyl-[acyl-carrier-protein] synthase II: BFS30_05840, BFS30_20155.
Step 18: 3-Oxododecanoyl-[acp] => (3R)-3-Hydroxydodecanoyl-[acyl-carrier protein]. (3R)-3-Hydroxydodecanoyl-[acyl-carrier protein] + NADP+ <=> 3-Oxododecanoyl-[acp] + NADPH + H+ (R04964, EC 1.1.1.100). Catalysed by 3-oxoacyl-[acyl-carrier protein] reductase: BFS30_00325, BFS30_00620, BFS30_08125, BFS30_09020, BFS30_13075, BFS30_15655, BFS30_23245, BFS30_26700.
Step 19: (3R)-3-Hydroxydodecanoyl-[acyl-carrier protein] => trans-Dodec-2-enoyl-[acp]. (3R)-3-Hydroxydodecanoyl-[acyl-carrier protein] <=> trans-Dodec-2-enoyl-[acp] + H2O (R04965, EC 4.2.1.59). Catalysed by 3-hydroxyacyl-[acyl-carrier-protein] dehydratase: BFS30_00560; UDP-3-O-[3-hydroxymyristoyl] N-acetylglucosamine deacetylase / 3-hydroxyacyl-[acyl-carrier-protein] dehydratase: BFS30_05340.
Step 20: trans-Dodec-2-enoyl-[acp] => Dodecanoyl-[acyl-carrier protein]. Dodecanoyl-[acyl-carrier protein] + NAD+ <=> trans-Dodec-2-enoyl-[acp] + NADH + H+ (R04724, EC 1.3.1.9). Catalysed by enoyl-[acyl-carrier protein] reductase I: BFS30_14535; enoyl-[acyl-carrier protein] reductase / trans-2-enoyl-CoA reductase (NAD+): BFS30_01125; enoyl-[acyl-carrier protein] reductase II: BFS30_07050. Alternatively: Dodecanoyl-[acyl-carrier protein] + NADP+ <=> trans-Dodec-2-enoyl-[acp] + NADPH + H+ (R04725, EC 1.3.1.10). Catalysed by enoyl-[acyl-carrier protein] reductase I: BFS30_14535.
Step 21: Dodecanoyl-[acyl-carrier protein] + Malonyl-[acyl-carrier protein] => 3-Oxotetradecanoyl-[acp]. Dodecanoyl-[acyl-carrier protein] + Malonyl-[acyl-carrier protein] <=> 3-Oxotetradecanoyl-[acp] + CO2 + Acyl-carrier protein (R04726, EC 2.3.1.179). Catalysed by 3-oxoacyl-[acyl-carrier-protein] synthase II: BFS30_05840, BFS30_20155.
Step 22: 3-Oxotetradecanoyl-[acp] => (3R)-3-Hydroxytetradecanoyl-[acyl-carrier protein]. (3R)-3-Hydroxytetradecanoyl-[acyl-carrier protein] + NADP+ <=> 3-Oxotetradecanoyl-[acp] + NADPH + H+ (R04566, EC 1.1.1.100). Catalysed by 3-oxoacyl-[acyl-carrier protein] reductase: BFS30_00325, BFS30_00620, BFS30_08125, BFS30_09020, BFS30_13075, BFS30_15655, BFS30_23245, BFS30_26700.
Step 23: (3R)-3-Hydroxytetradecanoyl-[acyl-carrier protein] => trans-Tetradec-2-enoyl-[acp]. (3R)-3-Hydroxytetradecanoyl-[acyl-carrier protein] <=> trans-Tetradec-2-enoyl-[acp] + H2O (R04568, EC 4.2.1.59). Catalysed by 3-hydroxyacyl-[acyl-carrier-protein] dehydratase: BFS30_00560; UDP-3-O-[3-hydroxymyristoyl] N-acetylglucosamine deacetylase / 3-hydroxyacyl-[acyl-carrier-protein] dehydratase: BFS30_05340.
Step 24: trans-Tetradec-2-enoyl-[acp] => Tetradecanoyl-[acp]. Tetradecanoyl-[acp] + NAD+ <=> trans-Tetradec-2-enoyl-[acp] + NADH + H+ (R04966, EC 1.3.1.9). Catalysed by enoyl-[acyl-carrier protein] reductase I: BFS30_14535; enoyl-[acyl-carrier protein] reductase / trans-2-enoyl-CoA reductase (NAD+): BFS30_01125; enoyl-[acyl-carrier protein] reductase II: BFS30_07050. Alternatively: Tetradecanoyl-[acp] + NADP+ <=> trans-Tetradec-2-enoyl-[acp] + NADPH + H+ (R04967, EC 1.3.1.10). Catalysed by enoyl-[acyl-carrier protein] reductase I: BFS30_14535.
Step 25: Tetradecanoyl-[acp] + Malonyl-[acyl-carrier protein] => 3-Oxohexadecanoyl-[acp]. Tetradecanoyl-[acp] + Malonyl-[acyl-carrier protein] <=> 3-Oxohexadecanoyl-[acp] + CO2 + Acyl-carrier protein (R04968, EC 2.3.1.179). Catalysed by 3-oxoacyl-[acyl-carrier-protein] synthase II: BFS30_05840, BFS30_20155.
Step 26: 3-Oxohexadecanoyl-[acp] => (3R)-3-Hydroxypalmitoyl-[acyl-carrier protein]. (3R)-3-Hydroxypalmitoyl-[acyl-carrier protein] + NADP+ <=> 3-Oxohexadecanoyl-[acp] + NADPH + H+ (R04543, EC 1.1.1.100). Catalysed by 3-oxoacyl-[acyl-carrier protein] reductase: BFS30_00325, BFS30_00620, BFS30_08125, BFS30_09020, BFS30_13075, BFS30_15655, BFS30_23245, BFS30_26700.
Step 27: (3R)-3-Hydroxypalmitoyl-[acyl-carrier protein] => trans-Hexadec-2-enoyl-[acp]. (3R)-3-Hydroxypalmitoyl-[acyl-carrier protein] <=> trans-Hexadec-2-enoyl-[acp] + H2O (R04544, EC 4.2.1.59). Catalysed by 3-hydroxyacyl-[acyl-carrier-protein] dehydratase: BFS30_00560; UDP-3-O-[3-hydroxymyristoyl] N-acetylglucosamine deacetylase / 3-hydroxyacyl-[acyl-carrier-protein] dehydratase: BFS30_05340.
Step 28: trans-Hexadec-2-enoyl-[acp] => Hexadecanoyl-[acp]. Hexadecanoyl-[acp] + NAD+ <=> trans-Hexadec-2-enoyl-[acp] + NADH + H+ (R04969, EC 1.3.1.9). Catalysed by enoyl-[acyl-carrier protein] reductase I: BFS30_14535; enoyl-[acyl-carrier protein] reductase / trans-2-enoyl-CoA reductase (NAD+): BFS30_01125; enoyl-[acyl-carrier protein] reductase II: BFS30_07050. Alternatively: Hexadecanoyl-[acp] + NADP+ <=> trans-Hexadec-2-enoyl-[acp] + NADPH + H+ (R04970, EC 1.3.1.10). Catalysed by enoyl-[acyl-carrier protein] reductase I: BFS30_14535.

Fatty acid biosynthesis, initiation (module M00082, complete in this genome):
Step 1: Acetyl-CoA => Malonyl-CoA. ATP + Acetyl-CoA + HCO3- <=> ADP + Orthophosphate + Malonyl-CoA (R00742, EC 6.4.1.2). Catalysed by acetyl-CoA carboxylase, biotin carboxylase subunit: BFS30_07200, BFS30_10310; acetyl-CoA carboxylase carboxyl transferase subunit alpha: BFS30_12500; acetyl-CoA carboxylase carboxyl transferase subunit beta: BFS30_02435; acetyl-CoA carboxylase biotin carboxyl carrier protein: BFS30_07205.
Step 2: Malonyl-CoA => Malonyl-[acyl-carrier protein]. Malonyl-CoA + Acyl-carrier protein <=> CoA + Malonyl-[acyl-carrier protein] (R01626, EC 2.3.1.39). Catalysed by [acyl-carrier-protein] S-malonyltransferase: BFS30_06130.
Step 3: From the substrate of step 1: Acetyl-CoA => Acetyl-[acyl-carrier protein]. Reaction R01624. No gene is listed for this step.
Step 4: Acetyl-[acyl-carrier protein] + Malonyl-[acyl-carrier protein] => Acetoacetyl-[acp]. Reaction R04355 (BFS30_05840, BFS30_20155), as in step 1 of module M00083.
- Alternative to steps 3-4: Acetyl-CoA + Malonyl-[acyl-carrier protein] => Acetoacetyl-[acp]. Acetyl-CoA + Malonyl-[acyl-carrier protein] <=> Acetoacetyl-[acp] + CoA + CO2 (R10707, EC 2.3.1.180). Catalysed by 3-oxoacyl-[acyl-carrier-protein] synthase III: BFS30_05150, BFS30_07210, BFS30_11065, BFS30_18830, BFS30_22685.

Further reactions:
- (S)-3-Hydroxyhexadecanoyl-CoA <=> 3-Oxopalmitoyl-CoA. (S)-3-Hydroxyhexadecanoyl-CoA + NAD+ <=> 3-Oxopalmitoyl-CoA + NADH + H+ (R04737, EC 1.1.1.35). Catalysed by 3-hydroxyacyl-CoA dehydrogenase: BFS30_07570.
- 3-Oxopalmitoyl-CoA <=> Tetradecanoyl-CoA + Acetyl-CoA. Tetradecanoyl-CoA + Acetyl-CoA <=> CoA + 3-Oxopalmitoyl-CoA (R03991, EC 2.3.1.16). Catalysed by acetyl-CoA acyltransferase: BFS30_07575.
- (S)-3-Hydroxytetradecanoyl-CoA <=> 3-Oxotetradecanoyl-CoA. (S)-3-Hydroxytetradecanoyl-CoA + NAD+ <=> 3-Oxotetradecanoyl-CoA + NADH (R04739, EC 1.1.1.35). Catalysed by 3-hydroxyacyl-CoA dehydrogenase: BFS30_07570.
- 3-Oxotetradecanoyl-CoA <=> Lauroyl-CoA + Acetyl-CoA. Lauroyl-CoA + Acetyl-CoA <=> CoA + 3-Oxotetradecanoyl-CoA (R03858, EC 2.3.1.16). Catalysed by acetyl-CoA acyltransferase: BFS30_07575.
- (S)-3-Hydroxydodecanoyl-CoA <=> 3-Oxododecanoyl-CoA. (S)-3-Hydroxydodecanoyl-CoA + NAD+ <=> 3-Oxododecanoyl-CoA + NADH + H+ (R04741, EC 1.1.1.35). Catalysed by 3-hydroxyacyl-CoA dehydrogenase: BFS30_07570.
- 3-Oxododecanoyl-CoA <=> Decanoyl-CoA + Acetyl-CoA. Decanoyl-CoA + Acetyl-CoA <=> CoA + 3-Oxododecanoyl-CoA (R04742, EC 2.3.1.16). Catalysed by acetyl-CoA acyltransferase: BFS30_07575.
- (S)-Hydroxydecanoyl-CoA <=> 3-Oxodecanoyl-CoA. (S)-Hydroxydecanoyl-CoA + NAD+ <=> 3-Oxodecanoyl-CoA + NADH + H+ (R04743, EC 1.1.1.35). Catalysed by 3-hydroxyacyl-CoA dehydrogenase: BFS30_07570.
- 3-Oxodecanoyl-CoA <=> Octanoyl-CoA + Acetyl-CoA. Octanoyl-CoA + Acetyl-CoA <=> CoA + 3-Oxodecanoyl-CoA (R03778, EC 2.3.1.16). Catalysed by acetyl-CoA acyltransferase: BFS30_07575.
- (S)-3-Hydroxyoctanoyl-CoA <=> 3-Oxooctanoyl-CoA. (S)-3-Hydroxyoctanoyl-CoA + NAD+ <=> 3-Oxooctanoyl-CoA + NADH + H+ (R04745, EC 1.1.1.35). Catalysed by 3-hydroxyacyl-CoA dehydrogenase: BFS30_07570.
- 3-Oxooctanoyl-CoA <=> Hexanoyl-CoA + Acetyl-CoA. Hexanoyl-CoA + Acetyl-CoA <=> CoA + 3-Oxooctanoyl-CoA (R04747, EC 2.3.1.16). Catalysed by acetyl-CoA acyltransferase: BFS30_07575.
- (S)-Hydroxyhexanoyl-CoA <=> 3-Oxohexanoyl-CoA. (S)-Hydroxyhexanoyl-CoA + NAD+ <=> 3-Oxohexanoyl-CoA + NADH + H+ (R04748, EC 1.1.1.35). Catalysed by 3-hydroxyacyl-CoA dehydrogenase: BFS30_07570.
- 3-Oxohexanoyl-CoA <=> Butanoyl-CoA + Acetyl-CoA. Acetyl-CoA + Butanoyl-CoA <=> CoA + 3-Oxohexanoyl-CoA (R01177, EC 2.3.1.16, 2.3.1.9). Catalysed by acetyl-CoA C-acetyltransferase: BFS30_17770; acetyl-CoA acyltransferase: BFS30_07575.
- (S)-3-Hydroxybutanoyl-CoA <=> Acetoacetyl-CoA. (S)-3-Hydroxybutanoyl-CoA + NAD+ <=> Acetoacetyl-CoA + NADH + H+ (R01975, EC 1.1.1.35). Catalysed by 3-hydroxyacyl-CoA dehydrogenase: BFS30_07570.
- Acetoacetyl-CoA <=> Acetyl-CoA. 2 Acetyl-CoA <=> CoA + Acetoacetyl-CoA (R00238, EC 2.3.1.16, 2.3.1.9). Catalysed by acetyl-CoA C-acetyltransferase: BFS30_17770; acetyl-CoA acyltransferase: BFS30_07575.
- Hexadecanoic acid => Palmitoyl-CoA. ATP + Hexadecanoic acid + CoA <=> AMP + Palmitoyl-CoA + Diphosphate (R01280, EC 6.2.1.3). Catalysed by long-chain-fatty-acid---CoA ligase: BFS30_00965, BFS30_07550.
- Hexadecanoyl-[acp] => 3-Oxostearoyl-[acp]. Hexadecanoyl-[acp] + Malonyl-[acyl-carrier protein] <=> 3-Oxostearoyl-[acp] + Acyl-carrier protein + CO2 (R07762, EC 2.3.1.179). Catalysed by 3-oxoacyl-[acyl-carrier-protein] synthase II: BFS30_05840, BFS30_20155.
- 3-Oxostearoyl-[acp] => (3R)-3-Hydroxyoctadecanoyl-[acyl-carrier protein]. 3-Oxostearoyl-[acp] + NADPH + H+ <=> (3R)-3-Hydroxyoctadecanoyl-[acyl-carrier protein] + NADP+ (R07763, EC 1.1.1.100). Catalysed by 3-oxoacyl-[acyl-carrier protein] reductase: BFS30_00325, BFS30_00620, BFS30_08125, BFS30_09020, BFS30_13075, BFS30_15655, BFS30_23245, BFS30_26700.
- (3R)-3-Hydroxyoctadecanoyl-[acyl-carrier protein] => (2E)-Octadecenoyl-[acp]. (3R)-3-Hydroxyoctadecanoyl-[acyl-carrier protein] <=> (2E)-Octadecenoyl-[acp] + H2O (R07764, EC 2.3.1.-, 4.2.1.-). Catalysed by 3-hydroxyacyl-[acyl-carrier-protein] dehydratase: BFS30_00560.
- (2E)-Octadecenoyl-[acp] => Octadecanoyl-[acyl-carrier protein]. (2E)-Octadecenoyl-[acp] + NADH + H+ <=> Octadecanoyl-[acyl-carrier protein] + NAD+ (R07765, EC 1.3.1.9). Catalysed by enoyl-[acyl-carrier protein] reductase I: BFS30_14535; enoyl-[acyl-carrier protein] reductase II: BFS30_07050.
- Links Octadecanoyl-[acyl-carrier protein] and Oleoyl-[acyl-carrier protein]. Octadecanoyl-[acyl-carrier protein] + 2 Reduced ferredoxin + Oxygen + 2 H+ <=> Oleoyl-[acyl-carrier protein] + 2 Oxidized ferredoxin + 2 H2O (R03370, EC 1.14.19.2). Catalysed by acyl-[acyl-carrier protein] desaturase: BFS30_04455.
- Links Stearoyl-CoA and Oleoyl-CoA. Stearoyl-CoA + 2 Ferrocytochrome b5 + Oxygen + 2 H+ <=> Oleoyl-CoA + 2 Ferricytochrome b5 + 2 H2O (R02222, EC 1.14.19.1). Catalysed by stearoyl-CoA desaturase (Delta-9 desaturase): BFS30_08870.

Modules complete in this genome:
- beta-Oxidation, acyl-CoA synthesis (M00086)
- Fatty acid biosynthesis, initiation (M00082)
- Fatty acid biosynthesis, elongation (M00083)
